Pathway: RNA degradation - Arsenophonus endosymbiont of Aleurodicus dispersus
KEGG pathway aen03018
Organism: Arsenophonus endosymbiont of Aleurodicus dispersus (Prokaryotes > Bacteria > Enterobacteria > Arsenophonus)
Derived from the reference map by orthology, which does not show that the pathway is active here.
Only part of this genome's gene assignments is listed here.
Class: Genetic Information Processing > Folding, sorting and degradation

The correct processing, quality control and turnover of cellular RNA molecules are critical to many aspects in the expression of genetic information. In eukaryotes, two major pathways of mRNA decay exist and both pathways are initiated by poly(A) shortening of the mRNA. In the 5' to 3' pathway, this is followed by decapping which then permits the 5' to 3' exonucleolytic degradation of transcripts. In the 3' to 5' pathway, the exosome, a large multisubunit complex, plays a key role. The exosome exists in archaeal cells, too. In bacteria, endoribonuclease E, a key enzyme involved in RNA decay and processing, organizes a protein complex called degradosome. RNase E or R interacts with the phosphate-dependent exoribonuclease polynucleotide phosphorylase, DEAD-box helicases, and additional factors in the RNA-degrading complex.

## Genes
pfkA (ARADI_0045): ATP-dependent 6-phosphofructokinase isozyme 1 [K00850; EC 2.7.1.11]
pnp (ARADI_0080): Polyribonucleotide nucleotidyltransferase [K00962; EC 2.7.7.8]
eno (ARADI_0165): Enolase [K01689; EC 4.2.1.11]
rho (ARADI_0518): transcription termination factor Rho [K03628]
hfq (ARADI_0486): host factor-I protein [K03666]
dnaK (ARADI_0034): Chaperone protein DnaK [K04043]
groL (ARADI_0206): 60 kDa chaperonin [K04077; EC 5.6.1.7]
deaD (ARADI_0078): ATP-dependent RNA helicase DeaD [K05592; EC 5.6.2.7]
rne (ARADI_0586): Ribonuclease E [K08300; EC 3.1.26.12]
rppH (ARADI_0061): putative (di)nucleoside polyphosphate hydrolase [K08311; EC 3.6.1.-]
rnr (ARADI_0480): Ribonuclease R [K12573; EC 3.1.13.1]
